One subsystem of Sphingomonas_sp_MAG_01_testmultiplegenomes (TheMEMOLab/SalmonMicrobialGenomeAtlas_SMGA), a genome-scale metabolic model of an organism or community that the file does not name: 18 reactions and 30 genes.
The model file names no subsystems; reactions are grouped by the subsystem or pathway that their identifiers have in BiGG, VMH, KEGG or MetaCyc, so a group may be only a fragment of its pathway.

1. Acetate CoA ligase AMP forming, EC 6.2.1.1
   ATP + CoA + Acetate -> H+ + Diphosphate + AMP + Acetyl-CoA  (cytosol)
   Genes: Sphingomonas_sp._MAG_01__testmultiplegenomes.RAST.CDS.1895

2. ATP oxaloacetate carboxy lyase transphosphorylatingphosphoenolpyruvate forming, EC 4.1.1.49
   ATP + Oxaloacetate -> ADP + CO2 + Phosphoenolpyruvate  (cytosol)
   Genes: Sphingomonas_sp._MAG_01__testmultiplegenomes.RAST.CDS.2426 or Sphingomonas_sp._MAG_01__testmultiplegenomes.RAST.CDS.2764

3. ATP pyruvate 2 O phosphotransferase, EC 2.7.1.40
   H+ + ADP + Phosphoenolpyruvate -> ATP + Pyruvate  (cytosol)
   Genes: Sphingomonas_sp._MAG_01__testmultiplegenomes.RAST.CDS.3020

4. pyruvate thiamin diphosphate acetaldehydetransferase decarboxylating, EC 1.2.4.1, 2.2.1.6, 4.1.1.1
   H+ + Thiamine diphosphate + Pyruvate -> CO2 + Hydroxy ethyl Thiamin diphosphate  (cytosol)
   Genes: (Sphingomonas_sp._MAG_01__testmultiplegenomes.RAST.CDS.770 and (Sphingomonas_sp._MAG_01__testmultiplegenomes.RAST.CDS.769 or Sphingomonas_sp._MAG_01__testmultiplegenomes.RAST.CDS.2530)) or ((Sphingomonas_sp._MAG_01__testmultiplegenomes.RAST.CDS.2823 or Sphingomonas_sp._MAG_01__testmultiplegenomes.RAST.CDS.402) and Sphingomonas_sp._MAG_01__testmultiplegenomes.RAST.CDS.401)

5. R03270, EC 1.2.4.1
   Hydroxy ethyl Thiamin diphosphate + Lipoamide -> Thiamine diphosphate + S-Acetyldihydrolipoamide  (cytosol)
   Genes: Sphingomonas_sp._MAG_01__testmultiplegenomes.RAST.CDS.401 and (Sphingomonas_sp._MAG_01__testmultiplegenomes.RAST.CDS.402 or Sphingomonas_sp._MAG_01__testmultiplegenomes.RAST.CDS.2823)

6. acetyl CoA enzyme N6 dihydrolipoyllysine S acetyltransferase, EC 2.3.1.12
   CoA + S-Acetyldihydrolipoamide -> Acetyl-CoA + Dihydrolipoamide  (cytosol)
   Genes: Sphingomonas_sp._MAG_01__testmultiplegenomes.RAST.CDS.3969

7. S Lactate NAD plus oxidoreductase, EC 1.1.1.27
   NAD+ + L-Lactate <-> H+ + Pyruvate + NADH  (cytosol)
   Genes: Sphingomonas_sp._MAG_01__testmultiplegenomes.RAST.CDS.2518 or Sphingomonas_sp._MAG_01__testmultiplegenomes.RAST.CDS.3663

8. 2 phospho D glycerate hydro lyase phosphoenolpyruvate forming, EC 4.2.1.11
   D-Glycerate 2-phosphate <-> H2O + Phosphoenolpyruvate  (cytosol)
   Genes: Sphingomonas_sp._MAG_01__testmultiplegenomes.RAST.CDS.3329

9. ethanol NAD plus oxidoreductase, EC 1.1.1.1, 1.1.1.71
   NAD+ + Ethanol <-> H+ + NADH + Acetaldehyde  (cytosol)
   Genes: Sphingomonas_sp._MAG_01__testmultiplegenomes.RAST.CDS.3372 or Sphingomonas_sp._MAG_01__testmultiplegenomes.RAST.CDS.2269 or Sphingomonas_sp._MAG_01__testmultiplegenomes.RAST.CDS.711 or Sphingomonas_sp._MAG_01__testmultiplegenomes.RAST.CDS.3811 or Sphingomonas_sp._MAG_01__testmultiplegenomes.RAST.CDS.1192 or Sphingomonas_sp._MAG_01__testmultiplegenomes.RAST.CDS.1200

10. alpha D Glucose 1 phosphate 1 6 phosphomutase, EC 5.4.2.2, 5.4.2.5
   D-Glucose 6-phosphate -> D-Glucose 1-phosphate  (cytosol)
   Genes: Sphingomonas_sp._MAG_01__testmultiplegenomes.RAST.CDS.2180

11. D glyceraldehyde 3 phosphate aldose ketose isomerase, EC 5.3.1.1
   Glyceraldehyde 3-phosphate <-> Dihydroxyacetone phosphate  (cytosol)
   Genes: Sphingomonas_sp._MAG_01__testmultiplegenomes.RAST.CDS.2213

12. D glyceraldehyde 3 phosphate NAD plus oxidoreductase phosphorylating, EC 1.2.1.12, 1.2.1.59
   Phosphate + NAD+ + Glyceraldehyde 3-phosphate <-> H+ + NADH + 3-Phospho-D-glyceroyl phosphate  (cytosol)
   Genes: Sphingomonas_sp._MAG_01__testmultiplegenomes.RAST.CDS.1281 or Sphingomonas_sp._MAG_01__testmultiplegenomes.RAST.CDS.2457

13. ATP 3 phospho D glycerate 1 phosphotransferase, EC 2.7.2.3
   ATP + 3-Phospho-D-glycerate <-> ADP + 3-Phospho-D-glyceroyl phosphate  (cytosol)
   Genes: Sphingomonas_sp._MAG_01__testmultiplegenomes.RAST.CDS.1283

14. 2 Phospho D glycerate 2 3 phosphomutase, EC 5.4.2.1, 5.4.2.11, 5.4.2.12
   D-Glycerate 2-phosphate <-> 3-Phospho-D-glycerate  (cytosol)
   Genes: Sphingomonas_sp._MAG_01__testmultiplegenomes.RAST.CDS.1568

15. D glucose 1 epimerase, EC 5.1.3.3
   D-Glucose <-> glc_bD  (cytosol)
   Genes: Sphingomonas_sp._MAG_01__testmultiplegenomes.RAST.CDS.2604 or Sphingomonas_sp._MAG_01__testmultiplegenomes.RAST.CDS.1099

16. Arbutin 6 phosphate glucohydrolase, EC 3.2.1.86
   H2O + Arbutin 6-phosphate -> Beta D glucose 6 phosphate + Hydroquinone  (cytosol)
   Genes: Sphingomonas_sp._MAG_01__testmultiplegenomes.RAST.CDS.3436

17. beta D Glucose 6 phosphate ketol isomerase, EC 5.3.1.9
   Beta D glucose 6 phosphate <-> D-Fructose 6-phosphate  (cytosol)
   Genes: Sphingomonas_sp._MAG_01__testmultiplegenomes.RAST.CDS.3770

18. Salicin 6 phosphate glucohydrolase, EC 3.2.1.86
   H2O + salc6p -> Beta D glucose 6 phosphate + 2 Hydroxymethyl phenol  (cytosol)
   Genes: Sphingomonas_sp._MAG_01__testmultiplegenomes.RAST.CDS.3436

Subsystem: Glycolysis / Gluconeogenesis